Cardiolipin Biosynthesis CL(14:0(3-OH)/10:0(3-OH)/14:0(3-OH)/10:0(3-OH)) (SMP0670853)

Organism: Escherichia coli (strain ATCC 55124 / KO11)
Category: Metabolite Pathway / Metabolic
Propagated by homology from SMP0631238

Summary
Phospholipids are membrane components in E. coli. The major phospholipids of E. coli are phosphatidylethanolamine, phosphatidylglycerol, and cardiolipin. All phospholipids contain sn-glycerol-3-phosphate esterified with fatty acids at the sn-1 and sn-2 positions. The reaction starts from a glycerone phosphate (dihydroxyacetone phosphate) produced in glycolysis. The glycerone phosphate is transformed into an sn-glycerol 3-phosphate (glycerol 3 phosphate) by NADPH-driven glycerol-3-phosphate dehydrogenase. sn-Glycerol 3-phosphate is transformed to a 1-acyl-sn-glycerol 3-phosphate (lysophosphatidic acid). This can be achieved by an sn-glycerol-3-phosphate acyltransferase that interacts either with a long-chain acyl-CoA or with an acyl-[acp]. The 1-acyl-sn-glycerol 3-phosphate is transformed into a 1,2-diacyl-sn-glycerol 3-phosphate (phosphatidic acid) through a 1-acylglycerol-3-phosphate O-acyltransferase. This compound is then converted into a CPD-diacylglycerol through a CTP phosphatidate cytididyltransferase. CPD-diacylglycerol can be transformed either into an L-1-phosphatidylserine or an L-1-phosphatidylglycerol-phosphate through a phosphatidylserine synthase or a phosphatidylglycerophosphate synthase, respectively. The L-1-phosphatidylserine transforms into L-1-phosphatidylethanolamine through a phosphatidylserine decarboxylase. On the other hand, L-1-phosphatidylglycerol-phosphate gets transformed into an L-1-phosphatidyl-glycerol through a phosphatidylglycerophosphatase. These 2 products combine to produce a cardiolipin and an ethanolamine. The L-1 phosphatidyl-glycerol can also interact with cardiolipin synthase resulting in a glycerol and a cardiolipin.